A KEGG organism pathway
Organism: Danio aesculapii (panther danio) (Eukaryotes > Animals > Fishes > Cypriniformes)
Derived from the reference map by orthology, which does not show that the pathway is active here.
Only part of this genome's gene assignments is listed here. (part 7 of 9)

## Further reactions
- NAD+ <=> NADP+. NADPH + NAD+ + H+ <=> NADP+ + NADH + H+ (R13176, EC 7.1.1.1). Catalysed by proton-translocating NAD(P)+ transhydrogenase: nnt (130214195), 130245604.
- dGDP <=> dGTP. dGTP + Pyruvate <=> dGDP + Phosphoenolpyruvate (R01858, EC 2.7.1.40). Catalysed by pyruvate kinase: pkmb, pkma.
- dCDP <=> dCMP. ATP + dCMP <=> ADP + dCDP (R01665, EC 2.7.4.14). Catalysed by UMP-CMP kinase: cmpk1.
- dCDP <=> dCMP. dCDP + H2O <=> dCMP + Orthophosphate (R01667, EC 3.6.1.12). Catalysed by dCTP diphosphatase: dctpp1.
- Links Enzyme N6-(lipoyl)lysine + 4-Methyl-2-oxopentanoate and [Dihydrolipoyllysine-residue (2-methylpropanoyl)transferase] S-(3-methylbutanoyl)dihydrolipoyllysine. 4-Methyl-2-oxopentanoate + Enzyme N6-(lipoyl)lysine <=> [Dihydrolipoyllysine-residue (2-methylpropanoyl)transferase] S-(3-methylbutanoyl)dihydrolipoyllysine + CO2 (R01702, EC 1.2.4.4). Catalysed by 2-oxoisovalerate dehydrogenase E1 component subunit alpha: bckdha.
- L-Arginine <=> N(omega)-Hydroxyarginine. L-Arginine + Oxygen + NADPH + H+ <=> N(omega)-Hydroxyarginine + NADP+ + H2O (R00558, EC 1.14.13.39). Catalysed by nitric-oxide synthase, brain: nos1 (130228893); nitric-oxide synthase, inducible: nos2a (130229404), nos2b (130242149).
- N(omega)-Hydroxyarginine <=> Nitric oxide. NADPH + 2 N(omega)-Hydroxyarginine + 2 Oxygen + H+ <=> NADP+ + 2 Nitric oxide + 2 L-Citrulline + 2 H2O (R00111, EC 1.14.13.39). Catalysed by nitric-oxide synthase, brain: nos1; nitric-oxide synthase, inducible: nos2a, nos2b.
- 4-Guanidinobutanoate <=> 4-Aminobutanoate. L-Arginine + 4-Aminobutanoate <=> L-Ornithine + 4-Guanidinobutanoate (R01989, EC 2.1.4.1). Catalysed by glycine amidinotransferase: gatm.
- 4-Aminobutanoate <=> Homocarnosine. Homocarnosine + H2O <=> 4-Aminobutanoate + L-Histidine (R01992, EC 3.4.13.18). Catalysed by cytosolic nonspecific dipeptidase: cndp2.
- L-Citrulline <=> L-Arginine. 2 L-Arginine + 4 Oxygen + 3 NADPH + 3 H+ <=> 2 Nitric oxide + 2 L-Citrulline + 3 NADP+ + 4 H2O (R00557, EC 1.14.13.39). Catalysed by nitric-oxide synthase, brain: nos1; nitric-oxide synthase, inducible: nos2a, nos2b.
- Pyridoxal phosphate <=> Pyridoxamine phosphate. Pyridoxamine phosphate + H2O + Oxygen <=> Pyridoxal phosphate + Ammonia + Hydrogen peroxide (R00277, EC 1.4.3.5). Catalysed by pyridoxamine 5'-phosphate oxidase: pnpo.
- Pyridoxamine phosphate <=> Pyridoxamine. Pyridoxamine + Orthophosphate <=> Pyridoxamine phosphate + H2O (R02494, EC 3.1.3.74). Catalysed by pyridoxal phosphatase: pdxp; pyridoxal phosphate phosphatase PHOSPHO2: phospho2.
- D-Gluconic acid <=> D-Glucono-1,5-lactone. D-Glucono-1,5-lactone + H2O <=> D-Gluconic acid (R01519, EC 3.1.1.17). Catalysed by gluconolactonase: rgn.
- Tryptamine <=> Indole-3-acetaldehyde. Tryptamine + H2O + Oxygen <=> Indole-3-acetaldehyde + Ammonia + Hydrogen peroxide (R02173, EC 1.4.3.4). Catalysed by monoamine oxidase: maoa, si:ch211-127i16.2.
- Pregnenolone <=> 3beta-Hydroxypregn-5-en-20-one sulfate. Pregnenolone + Sulfate <=> 3beta-Hydroxypregn-5-en-20-one sulfate + H2O (R08942, EC 3.1.6.2). Catalysed by steryl-sulfatase: sts.
- Pregnenolone <=> 3beta-Hydroxypregn-5-en-20-one sulfate. Pregnenolone + 3'-Phosphoadenylyl sulfate <=> 3beta-Hydroxypregn-5-en-20-one sulfate + Adenosine 3',5'-bisphosphate (R08978, EC 2.8.2.2). Catalysed by alcohol sulfotransferase: sult2st3.
- 11beta-Hydroxyandrost-4-ene-3,17-dione <=> Adrenosterone. 11beta-Hydroxyandrost-4-ene-3,17-dione + NADP+ <=> Adrenosterone + NADPH + H+ (R04758, EC 1.1.1.146). Catalysed by corticosteroid 11-beta-dehydrogenase isozyme 1: hsd11b1lb, hsd11b1la.
- Androstenedione <=> 5alpha-Androstane-3,17-dione. 5alpha-Androstane-3,17-dione + NADP+ <=> Androstenedione + NADPH + H+ (R10242, EC 1.3.1.22). Catalysed by 3-oxo-5-alpha-steroid 4-dehydrogenase 2: srd5a2a, srd5a2b; 3-oxo-5-alpha-steroid 4-dehydrogenase 3 / polyprenol reductase: srd5a3.
- Dehydroepiandrosterone <=> Dehydroepiandrosterone sulfate. Dehydroepiandrosterone sulfate + H2O <=> Dehydroepiandrosterone + Sulfate (R03404, EC 3.1.6.2). Catalysed by steryl-sulfatase: sts.
- Dehydroepiandrosterone <=> Dehydroepiandrosterone sulfate. 3'-Phosphoadenylyl sulfate + Dehydroepiandrosterone <=> Adenosine 3',5'-bisphosphate + Dehydroepiandrosterone sulfate (R03405, EC 2.8.2.2). Catalysed by alcohol sulfotransferase: sult2st3.
- Estrone <=> Estradiol-17beta. Estradiol-17beta + NAD+ <=> Estrone + NADH + H+ (R02352, EC 1.1.1.62). Catalysed by 17beta-estradiol 17-dehydrogenase: hsd17b1 (130218311); 17beta-estradiol 17-dehydrogenase / very-long-chain 3-oxoacyl-CoA reductase: hsd17b12a (130219472), hsd20b2 (130229496), hsd17b12b (130232260); 17beta-estradiol 17-dehydrogenase / 3alpha(17beta)-hydroxysteroid dehydrogenase (NAD+): hsd17b2; 17beta-estradiol 17-dehydrogenase / 3alpha(17beta)-hydroxysteroid dehydrogenase (NAD+) / 3-oxoacyl-[acyl-carrier protein] reductase alpha subunit: hsd17b8.
- Estriol <=> 16alpha-Hydroxyestrone. Estriol + NAD+ <=> 16alpha-Hydroxyestrone + NADH + H+ (R04681, EC 1.1.1.62). Catalysed by 17beta-estradiol 17-dehydrogenase: hsd17b1; 17beta-estradiol 17-dehydrogenase / very-long-chain 3-oxoacyl-CoA reductase: hsd17b12a, hsd20b2, hsd17b12b; 17beta-estradiol 17-dehydrogenase / 3alpha(17beta)-hydroxysteroid dehydrogenase (NAD+): hsd17b2; 17beta-estradiol 17-dehydrogenase / 3alpha(17beta)-hydroxysteroid dehydrogenase (NAD+) / 3-oxoacyl-[acyl-carrier protein] reductase alpha subunit: hsd17b8.
- Estriol <=> 16alpha-Hydroxyestrone. Estriol + NADP+ <=> 16alpha-Hydroxyestrone + NADPH + H+ (R04682, EC 1.1.1.62). Catalysed by 17beta-estradiol 17-dehydrogenase: hsd17b1; 17beta-estradiol 17-dehydrogenase / very-long-chain 3-oxoacyl-CoA reductase: hsd17b12a, hsd20b2, hsd17b12b; 17beta-estradiol 17-dehydrogenase / 3alpha(17beta)-hydroxysteroid dehydrogenase (NAD+): hsd17b2; 17beta-estradiol 17-dehydrogenase / 3alpha(17beta)-hydroxysteroid dehydrogenase (NAD+) / 3-oxoacyl-[acyl-carrier protein] reductase alpha subunit: hsd17b8.
- Estrone <=> Estradiol-17beta. Estradiol-17beta + NADP+ <=> Estrone + NADPH + H+ (R02353, EC 1.1.1.62). Catalysed by 17beta-estradiol 17-dehydrogenase: hsd17b1; 17beta-estradiol 17-dehydrogenase / very-long-chain 3-oxoacyl-CoA reductase: hsd17b12a, hsd20b2, hsd17b12b; 17beta-estradiol 17-dehydrogenase / 3alpha(17beta)-hydroxysteroid dehydrogenase (NAD+): hsd17b2; 17beta-estradiol 17-dehydrogenase / 3alpha(17beta)-hydroxysteroid dehydrogenase (NAD+) / 3-oxoacyl-[acyl-carrier protein] reductase alpha subunit: hsd17b8.
- Thymine <=> Thymidine. Thymidine + Orthophosphate <=> Thymine + 2-Deoxy-D-ribose 1-phosphate (R01570, EC 2.4.2.4). Catalysed by thymidine phosphorylase: tymp (130223216).
- Thymidine <=> dTMP. ATP + Thymidine <=> ADP + dTMP (R01567, EC 2.7.1.21). Catalysed by thymidine kinase: tk2 (130232212), tk1 (130236986).
- dTMP <=> dTDP. dTDP + H2O <=> dTMP + Orthophosphate (R02092, EC 3.6.1.5). Catalysed by apyrase: entpd8, entpd1, entpd3.
- dTDP <=> dTTP. dTTP + H2O <=> dTDP + Orthophosphate (R02095, EC 3.6.1.5). Catalysed by apyrase: entpd8, entpd1, entpd3.
- dTTP <=> dTMP. dTTP + H2O <=> dTMP + Diphosphate (R11323, EC 3.6.1.9). Catalysed by ectonucleotide pyrophosphatase/phosphodiesterase family member 1/3: 130246813, enpp1.
- Thymidine <=> dTMP. dTMP + H2O <=> Thymidine + Orthophosphate (R01569, EC 3.1.3.5, 3.1.3.89). Catalysed by 5'-nucleotidase: 130219922, nt5c2b, nt5c2l1, 130238638, nt5c2a, 130239702, nt5c1ab, nt5c1aa, nt5c1bb; 5'-deoxynucleotidase: hddc2.
- Thomsen-Friedenreich antigen <=> Sialyl T antigen. CMP-N-acetylneuraminate + Thomsen-Friedenreich antigen <=> CMP + Sialyl T antigen (R05913, EC 2.4.3.4). Catalysed by beta-galactoside alpha-2,3-sialyltransferase (sialyltransferase 4B): st3gal2 (130245544).
- Sialyl T antigen <=> (Gal)1 (GalNAc)1 (Neu5Ac)2 (Ser/Thr)1. CMP-N-acetylneuraminate + Sialyl T antigen <=> CMP + G00027 (R05914, EC 2.4.3.7). Catalysed by N-acetylgalactosaminide alpha-2,6-sialyltransferase (sialyltransferase 7D): st6galnac4 (130215198).
- (GalNAc)1 (GlcNAc)1 (Ser/Thr)1 <=> (Gal)1 (GalNAc)1 (GlcNAc)1 (Ser/Thr)1. UDP-D-galactose + G00031 <=> UDP + G00032 (R07628, EC 2.4.1.-). Catalysed by beta-1,4-galactosyltransferase 5: b4galt5.
- HCO3- <=> CO2. HCO3- + H+ <=> CO2 + H2O (R10092, EC 4.2.1.1). Catalysed by carbonic anhydrase: ca7 (130232919); carbonic anhydrase 4: ca4c (130214710), ca4a (130220056), ca4b (130241728).
- Maltose <=> D-Glucose. Maltose + H2O <=> 2 D-Glucose (R00028, EC 3.2.1.20). Catalysed by lysosomal alpha-glucosidase: gaa, gaa2; neutral alpha-glucosidase C: ganc.
- 6-Pyruvoyltetrahydropterin <=> 6-Lactoyl-5,6,7,8-tetrahydropterin. 6-Lactoyl-5,6,7,8-tetrahydropterin + NADP+ <=> 6-Pyruvoyltetrahydropterin + NADPH + H+ (R04285, EC 1.1.1.184, 1.1.1.21). Catalysed by aldehyde reductase: akr1b1.2; carbonyl reductase 1: cbr1l (130214723), cbr1 (130226287).
- 6-Lactoyl-5,6,7,8-tetrahydropterin <=> Tetrahydrobiopterin. Tetrahydrobiopterin + NADP+ <=> 6-Lactoyl-5,6,7,8-tetrahydropterin + NADPH + H+ (R01813, EC 1.1.1.153). Catalysed by sepiapterin reductase: spra, sprb.
- Tetrahydrobiopterin <=> Dihydrobiopterin. Dihydrobiopterin + NADH + H+ <=> Tetrahydrobiopterin + NAD+ (R01793, EC 1.5.1.34). Catalysed by dihydropteridine reductase: qdpra (130240764), qdprb.1 (130247310).
- 7,8-Dihydrobiopterin <=> Sepiapterin. 7,8-Dihydrobiopterin + NADP+ <=> Sepiapterin + NADPH + H+ (R02975, EC 1.1.1.153, 1.1.1.184). Catalysed by sepiapterin reductase: spra, sprb; carbonyl reductase 1: cbr1l, cbr1.
- Tetrahydrobiopterin <=> Dihydrobiopterin. Dihydrobiopterin + NADPH + H+ <=> Tetrahydrobiopterin + NADP+ (R01794, EC 1.5.1.34). Catalysed by dihydropteridine reductase: qdpra, qdprb.1.
- Tetrahydrobiopterin <=> 4a-Hydroxytetrahydrobiopterin. L-Tyrosine + Tetrahydrobiopterin + Oxygen <=> 3,4-Dihydroxy-L-phenylalanine + 4a-Hydroxytetrahydrobiopterin (R07212, EC 1.14.16.2). Catalysed by tyrosine 3-monooxygenase: th, th2.
- Tetrahydrobiopterin <=> 4a-Hydroxytetrahydrobiopterin. L-Tryptophan + Tetrahydrobiopterin + Oxygen <=> 5-Hydroxy-L-tryptophan + 4a-Hydroxytetrahydrobiopterin (R07213, EC 1.14.16.4). Catalysed by tryptophan 5-monooxygenase: tph1a, tph1b, tph2.
- Tetrahydrobiopterin <=> 6-(1'-Hydroxy-2'-oxopropyl)-tetrahydropterin. Tetrahydrobiopterin + NADP+ <=> 6-(1'-Hydroxy-2'-oxopropyl)-tetrahydropterin + NADPH + H+ (R11764, EC 1.1.1.21). Catalysed by aldehyde reductase: akr1b1.2.
- 6-(1'-Hydroxy-2'-oxopropyl)-tetrahydropterin <=> 6-Pyruvoyltetrahydropterin. 6-(1'-Hydroxy-2'-oxopropyl)-tetrahydropterin + NADP+ <=> 6-Pyruvoyltetrahydropterin + NADPH + H+ (R11763, EC 1.1.1.153). Catalysed by sepiapterin reductase: spra, sprb.
- Tetrahydrobiopterin <=> 7,8-Dihydrobiopterin. Tetrahydrobiopterin + NADP+ <=> 7,8-Dihydrobiopterin + NADPH + H+ (R11765, EC 1.5.1.3). Catalysed by dihydrofolate reductase: dhfr, zgc:153031.
- Naringenin <=> Naringenin 7-O-beta-D-glucoside. Naringenin 7-O-beta-D-glucoside + H2O <=> Naringenin + beta-D-Glucose (R13081, EC 3.2.1.21). Catalysed by beta-glucosidase: gba3.
- N-Acetylneuraminate <=> N-Acetyl-D-mannosamine. N-Acetylneuraminate <=> N-Acetyl-D-mannosamine + Pyruvate (R01811, EC 4.1.3.3). Catalysed by N-acetylneuraminate lyase: npl (130233649).
- Tyramine <=> 4-Hydroxyphenylacetaldehyde. Tyramine + H2O + Oxygen <=> 4-Hydroxyphenylacetaldehyde + Ammonia + Hydrogen peroxide (R02382, EC 1.4.3.21, 1.4.3.4). Catalysed by monoamine oxidase: maoa, si:ch211-127i16.2; primary-amine oxidase: aoc2.
- Very-long-chain acyl-CoA <=> Very-long-chain trans-2,3-dehydroacyl-CoA. Very-long-chain acyl-CoA + NADP+ <=> Very-long-chain trans-2,3-dehydroacyl-CoA + NADPH + H+ (R10828, EC 1.3.1.93). Catalysed by very-long-chain enoyl-CoA reductase: tecrl2a (130218550), tecra (130221628), tecrb (130223208), tecrl2b (130242178).
- 1,3-Diaminopropane <=> 3-Aminopropanal. 1,3-Diaminopropane + Oxygen + H2O <=> 3-Aminopropanal + Ammonia + Hydrogen peroxide (R03139, EC 1.4.3.21). Catalysed by primary-amine oxidase: aoc2.
- (S)-4-Hydroxymandelonitrile <=> Dhurrin. Dhurrin + H2O <=> (S)-4-Hydroxymandelonitrile + beta-D-Glucose (R10035, EC 3.2.1.21). Catalysed by beta-glucosidase: gba3.
- Sphinganine <=> Sphinganine 1-phosphate. ATP + Sphinganine <=> ADP + Sphinganine 1-phosphate (R02976, EC 2.7.1.91). Catalysed by sphingosine kinase: sphk2.
- Sphinganine 1-phosphate <=> Ethanolamine phosphate. Sphinganine 1-phosphate <=> Ethanolamine phosphate + Hexadecanal (R02464, EC 4.1.2.27). Catalysed by sphinganine-1-phosphate aldolase: sgpl1.
- Ethanolamine phosphate <=> Acetaldehyde. Ethanolamine phosphate + H2O <=> Acetaldehyde + Ammonia + Orthophosphate (R00748, EC 4.2.3.2). Catalysed by ethanolamine-phosphate phospho-lyase: etnppl (130232382).
- Sphinganine <=> Dihydroceramide. Dihydroceramide + H2O <=> Fatty acid + Sphinganine (R06518, EC 3.5.1.23). Catalysed by dihydroceramidase: acer3 (130236284); acid ceramidase: asah1b, asah1a; neutral ceramidase: asah2.
- Sphinganine <=> Sphinganine 1-phosphate. Sphinganine 1-phosphate + H2O <=> Sphinganine + Orthophosphate (R06520, EC 3.1.3.4). Catalysed by phospholipid phosphatase: plpp3, plpp2a, plpp2b, ppap2d, plpp1b, plpp1a; sphingosine-1-phosphate phosphatase 1: sgpp1b (130240057), sgpp1a (130247770).
- Phytosphingosine <=> Phytoceramide. Phytoceramide + H2O <=> Fatty acid + Phytosphingosine (R06528, EC 3.5.1.23). Catalysed by acid ceramidase: asah1b, asah1a; neutral ceramidase: asah2.
- N-Acylsphingosine <=> Ceramide 1-phosphate. ATP + N-Acylsphingosine <=> ADP + Ceramide 1-phosphate (R01495, EC 2.7.1.138). Catalysed by ceramide kinase: zgc:158263 (130217442), cerk (130222868).
- N-Acylsphingosine <=> Sphingosine. Acyl-CoA + Sphingosine <=> CoA + N-Acylsphingosine (R01496, EC 2.3.1.299). Catalysed by sphingoid base N-stearoyltransferase: cers1.
- Sphingosine <=> Sphingosine 1-phosphate. Sphingosine 1-phosphate + H2O <=> Sphingosine + Orthophosphate (R06521, EC 3.1.3.4). Catalysed by phospholipid phosphatase: plpp3, plpp2a, plpp2b, ppap2d, plpp1b, plpp1a; sphingosine-1-phosphate phosphatase 1: sgpp1b, sgpp1a.
- N-Acylsphingosine <=> Glucosylceramide. Glucosylceramide + H2O <=> D-Glucose + N-Acylsphingosine (R01498, EC 3.2.1.45). Catalysed by glucosylceramidase: gba1 (130242773); non-lysosomal glucosylceramidase: gba2 (130231868).
- N-Acylsphingosine <=> Sphingomyelin. Sphingomyelin + H2O <=> N-Acylsphingosine + Choline phosphate (R02541, EC 3.1.4.12). Catalysed by sphingomyelin phosphodiesterase: smpd1 (130236310); sphingomyelin phosphodiesterase 2: smpd2a (130217752), smpd2b (130231156); sphingomyelin phosphodiesterase 3: smpd3 (130219448), smpd5 (130242740); sphingomyelin phosphodiesterase 4: smpd4 (130214555); ectonucleotide pyrophosphatase/phosphodiesterase family member 7: 130238530, 130239039, zgc:153896 (130247578).
- Galactosylceramide <=> GM4. Galactosylceramide + N-Acetylneuraminate <=> GM4 + H2O (R04018, EC 3.2.1.18). Catalysed by sialidase-1: neu1 (130246353); sialidase-2/3/4: neu3.2 (130214410), neu3.4 (130214677), neu3.5 (130214948), neu3.3 (130215232), neu3.1 (130215263), neu4 (130241810).
- Galactosylceramide <=> Sulfatide. Sulfatide + H2O <=> Galactosylceramide + Sulfate (R04856, EC 3.1.6.8). Catalysed by arylsulfatase A: arsa (130245896).
- N-Acylsphingosine <=> Ceramide 1-phosphate. Ceramide 1-phosphate + H2O <=> N-Acylsphingosine + Orthophosphate (R06522, EC 3.1.3.4). Catalysed by phospholipid phosphatase: plpp3, plpp2a, plpp2b, ppap2d, plpp1b, plpp1a; sphingosine-1-phosphate phosphatase 1: sgpp1b, sgpp1a.
- N-Acylsphingosine <=> Sphingomyelin. N-Acylsphingosine + Phosphatidylcholine <=> Sphingomyelin + 1,2-Diacyl-sn-glycerol (R08969, EC 2.7.8.27). Catalysed by sphingomyelin synthase / ceramide phosphoethanolamine synthase / phosphatidylethanolamine phospholipase C: sgms2a (130235621), sgms1b (130238664), sgms1a (130244443).
- (GlcNAc)2 (Man)5 (Asn)1 <=> (GlcNAc)3 (Man)5 (Asn)1. UDP-N-acetyl-D-glucosamine + G00012 <=> UDP + G00013 (R05983, EC 2.4.1.101). Catalysed by alpha-1,3-mannosyl-glycoprotein beta-1,2-N-acetylglucosaminyltransferase: mgat1a (130241488), mgat1b (130247114).
- (GalNAc)2 (GlcA)1 (S)2 <=> DWA-2. G12336 + H2O <=> DWA-2 + N-Acetylgalactosamine 4-sulfate (R07825, EC 3.2.1.35). Catalysed by hyaluronoglucosaminidase: hyal2b, spam1, hyal4, hyal6, hyal1, hyal2a, 130233476, si:dkey-72l14.3.
- Molybdoenzyme molybdenum cofactor <=> Thio-molybdenum cofactor. Molybdoenzyme molybdenum cofactor + L-Cysteine + Reduced acceptor + H+ <=> Thio-molybdenum cofactor + L-Alanine + H2O + Acceptor (R11583, EC 2.8.1.9). Catalysed by molybdenum cofactor sulfurtransferase: mocos (130239696).
- Dopamine <=> 3,4-Dihydroxyphenylacetaldehyde. Dopamine + H2O + Oxygen <=> 3,4-Dihydroxyphenylacetaldehyde + Ammonia + Hydrogen peroxide (R04300, EC 1.4.3.21, 1.4.3.4). Catalysed by monoamine oxidase: maoa, si:ch211-127i16.2; primary-amine oxidase: aoc2.
- Dopamine <=> 3-Methoxytyramine. S-Adenosyl-L-methionine + Dopamine <=> S-Adenosyl-L-homocysteine + 3-Methoxytyramine (R04301, EC 2.1.1.6). Catalysed by catechol O-methyltransferase: comta (130233829), comtb (130237671), tomt (130242374).
- 3-Methoxytyramine <=> 3-Methoxy-4-hydroxyphenylacetaldehyde. 3-Methoxytyramine + H2O + Oxygen <=> 3-Methoxy-4-hydroxyphenylacetaldehyde + Hydrogen peroxide + Ammonia (R04890, EC 1.4.3.4). Catalysed by monoamine oxidase: maoa, si:ch211-127i16.2.
- 3-Methoxy-4-hydroxyphenylacetaldehyde <=> Homovanillate. 3-Methoxy-4-hydroxyphenylacetaldehyde + NAD+ + H2O <=> Homovanillate + NADH + H+ (R04888, EC 1.2.1.5). Catalysed by aldehyde dehydrogenase (NAD(P)+): aldh3b1, aldh3b4.
- Homovanillate <=> 3,4-Dihydroxyphenylacetate. S-Adenosyl-L-methionine + 3,4-Dihydroxyphenylacetate <=> S-Adenosyl-L-homocysteine + Homovanillate (R03304, EC 2.1.1.6). Catalysed by catechol O-methyltransferase: comta, comtb, tomt.
- 3-Methoxy-4-hydroxyphenylacetaldehyde <=> Homovanillate. 3-Methoxy-4-hydroxyphenylacetaldehyde + NADP+ + H2O <=> Homovanillate + NADPH + H+ (R04889, EC 1.2.1.5). Catalysed by aldehyde dehydrogenase (NAD(P)+): aldh3b1, aldh3b4.
- gamma-L-Glutamyl-L-cysteine <=> 5-Oxoproline + L-Cysteine (R02743, EC 4.3.2.9). Catalysed by gamma-glutamylcyclotransferase: ggctb (130243070), ggcta (130246688).
- 5-Oxoproline <=> L-Glutamate. ATP + 5-Oxoproline + 2 H2O <=> ADP + Orthophosphate + L-Glutamate (R00251, EC 3.5.2.9). Catalysed by 5-oxoprolinase (ATP-hydrolysing): oplah (130238377).
- Propanoate <=> Propanoyl-CoA. ATP + Propanoate + CoA <=> AMP + Diphosphate + Propanoyl-CoA (R00925, EC 6.2.1.1, 6.2.1.17). Catalysed by acetyl-CoA synthetase: acss2l, acss2, acss1; propionyl-CoA synthetase: acss3 (130222944).
- D-Tagatose 6-phosphate <=> D-Tagatose 1,6-bisphosphate. D-Tagatose 6-phosphate + ATP <=> D-Tagatose 1,6-bisphosphate + ADP (R03236, EC 2.7.1.11). Catalysed by 6-phosphofructokinase 1: pfkma, pfkpa, pfkmb, pfkla, pfklb, pfkpb.
- D-Tagatose 6-phosphate <=> D-Tagatose 1,6-bisphosphate. CTP + D-Tagatose 6-phosphate <=> CDP + D-Tagatose 1,6-bisphosphate (R03237, EC 2.7.1.11). Catalysed by 6-phosphofructokinase 1: pfkma, pfkpa, pfkmb, pfkla, pfklb, pfkpb.
- D-Tagatose 6-phosphate <=> D-Tagatose 1,6-bisphosphate. UTP + D-Tagatose 6-phosphate <=> UDP + D-Tagatose 1,6-bisphosphate (R03238, EC 2.7.1.11). Catalysed by 6-phosphofructokinase 1: pfkma, pfkpa, pfkmb, pfkla, pfklb, pfkpb.
- D-Tagatose 6-phosphate <=> D-Tagatose 1,6-bisphosphate. ITP + D-Tagatose 6-phosphate <=> IDP + D-Tagatose 1,6-bisphosphate (R03239, EC 2.7.1.11). Catalysed by 6-phosphofructokinase 1: pfkma, pfkpa, pfkmb, pfkla, pfklb, pfkpb.
- D-myo-Inositol 1,4,5-trisphosphate <=> 1D-myo-Inositol 1,4-bisphosphate. D-myo-Inositol 1,4,5-trisphosphate + H2O <=> 1D-myo-Inositol 1,4-bisphosphate + Orthophosphate (R03394, EC 3.1.3.56). Catalysed by inositol polyphosphate 5-phosphatase INPP5J/K: inpp5jb, 130235803, inpp5kb, 130241709, inpp5ka.
- myo-Inositol 4-phosphate <=> myo-Inositol. myo-Inositol 4-phosphate + H2O <=> myo-Inositol + Orthophosphate (R01186, EC 3.1.3.25). Catalysed by myo-inositol-1(or 4)-monophosphatase: impa2, impa1.
- D-myo-Inositol 1,4,5-trisphosphate <=> 1D-myo-Inositol 1,3,4,5-tetrakisphosphate. 1D-myo-Inositol 1,3,4,5-tetrakisphosphate + H2O <=> D-myo-Inositol 1,4,5-trisphosphate + Orthophosphate (R03434, EC 3.1.3.62). Catalysed by multiple inositol-polyphosphate phosphatase / 2,3-bisphosphoglycerate 3-phosphatase: minpp1b, minpp1a.
- 1D-myo-Inositol 1,3,4,5-tetrakisphosphate <=> 1D-myo-Inositol 1,3,4-trisphosphate. ATP + 1D-myo-Inositol 1,3,4-trisphosphate <=> ADP + 1D-myo-Inositol 1,3,4,5-tetrakisphosphate (R03428, EC 2.7.1.159). Catalysed by inositol-1,3,4-trisphosphate 5/6-kinase / inositol-tetrakisphosphate 1-kinase: itpk1a, itpk1b.
- D-myo-Inositol 1,4,5-trisphosphate <=> 1D-myo-Inositol 1,4,5,6-tetrakisphosphate. ATP + D-myo-Inositol 1,4,5-trisphosphate <=> ADP + 1D-myo-Inositol 1,4,5,6-tetrakisphosphate (R05800, EC 2.7.1.151). Catalysed by inositol-polyphosphate multikinase: ipmkb, ipmka.
- 1D-myo-Inositol 1,4,5,6-tetrakisphosphate <=> 1D-myo-Inositol 1,3,4,5,6-pentakisphosphate. ATP + 1D-myo-Inositol 1,4,5,6-tetrakisphosphate <=> ADP + 1D-myo-Inositol 1,3,4,5,6-pentakisphosphate (R05801, EC 2.7.1.151). Catalysed by inositol-polyphosphate multikinase: ipmkb, ipmka.
- 4-Aminobutyraldehyde <=> 4-Aminobutanoate. 4-Aminobutyraldehyde + NADP+ + H2O <=> 4-Aminobutanoate + NADPH + H+ (R01986, EC 1.2.1.3). Catalysed by aldehyde dehydrogenase family 9 member A1: 130233608, 130233609, aldh9a1b.
- 4-Aminobutyraldehyde <=> 4-Aminobutanoate. 4-Aminobutyraldehyde + NAD+ + H2O <=> 4-Aminobutanoate + NADH + H+ (R02549, EC 1.2.1.3). Catalysed by aldehyde dehydrogenase family 9 member A1: 130233608, 130233609, aldh9a1b.
- N-Methylputrescine <=> 1-Methylpyrrolinium. N-Methylputrescine + Oxygen + H+ <=> 1-Methylpyrrolinium + Hydrogen peroxide + Ammonia (R04027, EC 1.4.3.21). Catalysed by primary-amine oxidase: aoc2.
- Spermidine <=> Spermine. S-Adenosylmethioninamine + Spermidine <=> 5'-Methylthioadenosine + Spermine (R02869, EC 2.5.1.22). Catalysed by spermine synthase: sms (130214994).
- 5-Hydroxy-L-tryptophan <=> 5-Hydroxy-N-formylkynurenine. 5-Hydroxy-L-tryptophan + Oxygen <=> 5-Hydroxy-N-formylkynurenine (R02702, EC 1.13.11.52). Catalysed by indoleamine 2,3-dioxygenase: ido1.
- L-Noradrenaline <=> 3,4-Dihydroxymandelaldehyde. L-Noradrenaline + H2O + Oxygen <=> 3,4-Dihydroxymandelaldehyde + Ammonia + Hydrogen peroxide (R02532, EC 1.4.3.4). Catalysed by monoamine oxidase: maoa, si:ch211-127i16.2.
- 3,4-Dihydroxymandelaldehyde <=> L-Adrenaline. L-Adrenaline + H2O + Oxygen <=> 3,4-Dihydroxymandelaldehyde + Methylamine + Hydrogen peroxide (R02919, EC 1.4.3.4). Catalysed by monoamine oxidase: maoa, si:ch211-127i16.2.
- L-Adrenaline <=> L-Metanephrine. S-Adenosyl-L-methionine + L-Adrenaline <=> S-Adenosyl-L-homocysteine + L-Metanephrine (R02920, EC 2.1.1.6). Catalysed by catechol O-methyltransferase: comta, comtb, tomt.
- L-Metanephrine <=> 3-Methoxy-4-hydroxyphenylglycolaldehyde. L-Metanephrine + H2O + Oxygen <=> 3-Methoxy-4-hydroxyphenylglycolaldehyde + Hydrogen peroxide + Methylamine (R04894, EC 1.4.3.4). Catalysed by monoamine oxidase: maoa, si:ch211-127i16.2.
- 3-Methoxy-4-hydroxyphenylglycolaldehyde <=> 3-Methoxy-4-hydroxymandelate. 3-Methoxy-4-hydroxyphenylglycolaldehyde + NAD+ + H2O <=> 3-Methoxy-4-hydroxymandelate + NADH + H+ (R04891, EC 1.2.1.5). Catalysed by aldehyde dehydrogenase (NAD(P)+): aldh3b1, aldh3b4.
- 3-Methoxy-4-hydroxyphenylglycolaldehyde <=> 3-Methoxy-4-hydroxymandelate. 3-Methoxy-4-hydroxyphenylglycolaldehyde + NADP+ + H2O <=> 3-Methoxy-4-hydroxymandelate + NADPH + H+ (R04892, EC 1.2.1.5). Catalysed by aldehyde dehydrogenase (NAD(P)+): aldh3b1, aldh3b4.
- 3,4-Dihydroxyphenylethyleneglycol <=> 3-Methoxy-4-hydroxyphenylethyleneglycol. S-Adenosyl-L-methionine + 3,4-Dihydroxyphenylethyleneglycol <=> S-Adenosyl-L-homocysteine + 3-Methoxy-4-hydroxyphenylethyleneglycol (R04881, EC 2.1.1.6). Catalysed by catechol O-methyltransferase: comta, comtb, tomt.
- 3,4-Dihydroxymandelaldehyde <=> 3,4-Dihydroxymandelate. 3,4-Dihydroxymandelaldehyde + NAD+ + H2O <=> 3,4-Dihydroxymandelate + NADH + H+ (R04882, EC 1.2.1.5). Catalysed by aldehyde dehydrogenase (NAD(P)+): aldh3b1, aldh3b4.
- 3,4-Dihydroxymandelate <=> 3-Methoxy-4-hydroxymandelate. S-Adenosyl-L-methionine + 3,4-Dihydroxymandelate <=> S-Adenosyl-L-homocysteine + 3-Methoxy-4-hydroxymandelate (R04887, EC 2.1.1.6). Catalysed by catechol O-methyltransferase: comta, comtb, tomt.
- 3,4-Dihydroxymandelaldehyde <=> 3,4-Dihydroxymandelate. 3,4-Dihydroxymandelaldehyde + NADP+ + H2O <=> 3,4-Dihydroxymandelate + NADPH + H+ (R04883, EC 1.2.1.5). Catalysed by aldehyde dehydrogenase (NAD(P)+): aldh3b1, aldh3b4.
- L-Noradrenaline <=> L-Normetanephrine. S-Adenosyl-L-methionine + L-Noradrenaline <=> S-Adenosyl-L-homocysteine + L-Normetanephrine (R02534, EC 2.1.1.6). Catalysed by catechol O-methyltransferase: comta, comtb, tomt.
- L-Normetanephrine <=> 3-Methoxy-4-hydroxyphenylglycolaldehyde. L-Normetanephrine + H2O + Oxygen <=> 3-Methoxy-4-hydroxyphenylglycolaldehyde + Ammonia + Hydrogen peroxide (R04893, EC 1.4.3.4). Catalysed by monoamine oxidase: maoa, si:ch211-127i16.2.
- 3'-Phosphoadenylyl sulfate <=> Adenylyl sulfate. 3'-Phosphoadenylyl sulfate + H2O <=> Adenylyl sulfate + Orthophosphate (R00508, EC 3.1.3.7). Catalysed by 3'(2'), 5'-bisphosphate nucleotidase: bpnt1 (130247640); Golgi-resident PAP phosphatase: bpnt2 (130241114).
- D-Galactose <=> Galactitol. D-Galactose + NADH + H+ <=> Galactitol + NAD+ (R01093, EC 1.1.1.21). Catalysed by aldehyde reductase: akr1b1.2.
- D-Galactose <=> Galactitol. D-Galactose + NADPH + H+ <=> Galactitol + NADP+ (R01095, EC 1.1.1.21). Catalysed by aldehyde reductase: akr1b1.2.
- UDP-alpha-D-galactose <=> Lactose. UDP-alpha-D-galactose + D-Glucose <=> UDP + Lactose (R00503, EC 2.4.1.22). Catalysed by beta-1,4-galactosyltransferase 1: b4galt1l; beta-1,4-galactosyltransferase 2: b4galt2.
- Lactose <=> alpha-D-Glucose + D-Galactose. Lactose + H2O <=> alpha-D-Glucose + D-Galactose (R01678, EC 3.2.1.23). Catalysed by beta-galactosidase: glb1.
- Raffinose <=> Sucrose. Raffinose + H2O <=> D-Galactose + Sucrose (R01103, EC 3.2.1.22). Catalysed by alpha-galactosidase: gla (130241209).
- Melibiose <=> D-Glucose. Melibiose + H2O <=> D-Galactose + D-Glucose (R01101, EC 3.2.1.22). Catalysed by alpha-galactosidase: gla.
- D-Gal alpha 1->6D-Gal alpha 1->6D-Glucose <=> D-Galactose. D-Gal alpha 1->6D-Gal alpha 1->6D-Glucose + H2O <=> D-Galactose + Melibiose (R05549, EC 3.2.1.22). Catalysed by alpha-galactosidase: gla.
- Raffinose <=> Stachyose. Stachyose + H2O <=> Raffinose + D-Galactose (R03634, EC 3.2.1.22). Catalysed by alpha-galactosidase: gla.
- 1-Alkyl-2-acylglycerol <=> 1-Alkyl-2-acylglycerophosphoethanolamine. CDP-ethanolamine + 1-Alkyl-2-acylglycerol <=> CMP + 1-Alkyl-2-acylglycerophosphoethanolamine (R06364, EC 2.7.8.1). Catalysed by choline/ethanolamine phosphotransferase: cept1b, cept1a.
- sn-Glycerol 3-phosphate <=> Glycerone phosphate. sn-Glycerol 3-phosphate + NAD+ <=> Glycerone phosphate + NADH + H+ (R00842, EC 1.1.1.8). Catalysed by glycerol-3-phosphate dehydrogenase (NAD+): gpd1b (130216269), gpd1a (130233865), gpd1l (130242965), gpd1c (130246219).
- sn-Glycerol 3-phosphate <=> Glycerone phosphate. sn-Glycerol 3-phosphate + FAD <=> Glycerone phosphate + FADH2 (R00848, EC 1.1.5.3). Catalysed by glycerol-3-phosphate dehydrogenase: gpd2 (130230554).
- Acylglycerone phosphate <=> O-Alkylglycerone phosphate. Acylglycerone phosphate + Long-chain alcohol <=> O-Alkylglycerone phosphate + Long-chain acid anion (R04311, EC 2.5.1.26). Catalysed by alkyldihydroxyacetonephosphate synthase: agps (130234577).
- 1-Alkyl-2-acetyl-sn-glycerol <=> 2-Acetyl-1-alkyl-sn-glycero-3-phosphocholine. CDP-choline + 1-Alkyl-2-acetyl-sn-glycerol <=> CMP + 2-Acetyl-1-alkyl-sn-glycero-3-phosphocholine (R04321, EC 2.7.8.2). Catalysed by choline/ethanolamine phosphotransferase: cept1b, cept1a.
- 2-Acetyl-1-alkyl-sn-glycero-3-phosphocholine <=> 1-Organyl-2-lyso-sn-glycero-3-phosphocholine. Acetyl-CoA + 1-Organyl-2-lyso-sn-glycero-3-phosphocholine <=> CoA + 2-Acetyl-1-alkyl-sn-glycero-3-phosphocholine (R03437, EC 2.3.1.67). Catalysed by lysophospholipid acyltransferase: lpcat4 (130231522).
- 1-Organyl-2-lyso-sn-glycero-3-phosphocholine <=> 1-Radyl-2-acyl-sn-glycero-3-phosphocholine. 1-Radyl-2-acyl-sn-glycero-3-phosphocholine + H2O <=> 1-Organyl-2-lyso-sn-glycero-3-phosphocholine + Carboxylate (R07387, EC 3.1.1.4). Catalysed by secretory phospholipase A2: pla2g10, 130233330, pla2g3, pla2g12b; phospholipase B1, membrane-associated: plb1; cytosolic phospholipase A2: zgc:101699, si:ch73-55i23.1, pla2g4cl1, pla2g4aa, pla2g4f.1, pla2g4f.2, pla2g4ab; calcium-independent phospholipase A2: pla2g6.
- 2-Acetyl-1-alkyl-sn-glycero-3-phosphocholine <=> 1-Organyl-2-lyso-sn-glycero-3-phosphocholine. 2-Acetyl-1-alkyl-sn-glycero-3-phosphocholine + H2O <=> 1-Organyl-2-lyso-sn-glycero-3-phosphocholine + Acetate (R04452, EC 3.1.1.47). Catalysed by platelet-activating factor acetylhydrolase IB subunit beta/gamma: pafah1b2 (130229503), pafah1b3 (130243381).
- 1,2-Diacyl-sn-glycerol <=> Phosphatidate. ATP + 1,2-Diacyl-sn-glycerol <=> ADP + Phosphatidate (R02240, EC 2.7.1.107). Catalysed by diacylglycerol kinase (ATP): dgkaa (130217040), dgkzb (130219329), dgki (130223359), dgke (130230716), si:dkey-172j4.3 (130231837), dgkza (130232141), dgkh (130234718), dgkg (130234898), dgkab (130237659), 130241275, 130241817, dgkb (130242342).
- N-Acetyl-D-glucosamine 6-phosphate <=> D-Glucosamine 6-phosphate. N-Acetyl-D-glucosamine 6-phosphate + H2O <=> D-Glucosamine 6-phosphate + Acetate (R02059, EC 3.5.1.25). Catalysed by N-acetylglucosamine-6-phosphate deacetylase: amdhd2 (130220890).
- 3-(Methylthio)propanoate <=> 1,2-Dihydroxy-5-(methylthio)pent-1-en-3-one. 1,2-Dihydroxy-5-(methylthio)pent-1-en-3-one + Oxygen <=> 3-(Methylthio)propanoate + Formate + CO (R07363, EC 1.13.11.53). Catalysed by 1,2-dihydroxy-3-keto-5-methylthiopentene dioxygenase: adi1.
- Phytic acid <=> 1-Diphosinositol pentakisphosphate. ATP + Phytic acid <=> ADP + 1-Diphosinositol pentakisphosphate (R05799, EC 2.7.4.24). Catalysed by inositol-hexakisphosphate/diphosphoinositol-pentakisphosphate 1-kinase: ppip5k1b (130219748), ppip5k1a (130232276), ppip5k2 (130236734).

The pathway described above: Metabolic pathways - Danio aesculapii (panther danio)
KEGG pathway daes01100
